Nucleotide metabolism - Candidatus Enterovibrio altilux
KEGG pathway elux01232
Organism: Candidatus Enterovibrio altilux (Prokaryotes > Bacteria > other Gammaproteobacteria > Enterovibrio)
Genes are placed on KEGG's reference pathway by orthology. The organism may not use every step.
Class: Pathway map

Guanine ribonucleotide biosynthesis, IMP => GDP,GTP (module M00050, partly present):
Step 1: IMP => Xanthosine 5'-phosphate. IMP + NAD+ + H2O <=> Xanthosine 5'-phosphate + NADH + H+ (R01130, EC 1.1.1.205). Catalysed by IMP dehydrogenase: BTN50_1388.
Step 2: Xanthosine 5'-phosphate => GMP. ATP + Xanthosine 5'-phosphate + Ammonia <=> AMP + Diphosphate + GMP (R01230, EC 6.3.5.2). Catalysed by GMP synthase (glutamine-hydrolysing): BTN50_1389. Alternatively: ATP + Xanthosine 5'-phosphate + L-Glutamine + H2O <=> AMP + Diphosphate + GMP + L-Glutamate (R01231, EC 6.3.5.2). Catalysed by GMP synthase (glutamine-hydrolysing): BTN50_1389.
Step 3: GMP <=> GDP. ATP + GMP <=> ADP + GDP (R00332, EC 2.7.4.8). Catalysed by guanylate kinase: BTN50_0847.
Step 4: GDP <=> GTP. Reaction R00330. No gene is listed for this step.

Deoxyribonucleotide biosynthesis, ADP/GDP/CDP/UDP => dATP/dGTP/dCTP/dUTP (module M00053, partly present):
Step 1: ADP => dADP. dADP + Thioredoxin disulfide + H2O <=> Thioredoxin + ADP (R02017, EC 1.17.4.1). Catalysed by ribonucleoside-diphosphate reductase alpha chain: BTN50_1526; ribonucleoside-diphosphate reductase beta chain: BTN50_1525.
Step 2: dADP <=> dATP. Reaction R01137. No gene is listed for this step.
Step 3: New starting compound: GDP => dGDP. dGDP + Thioredoxin disulfide + H2O <=> GDP + Thioredoxin (R02019, EC 1.17.4.1). Catalysed by ribonucleoside-diphosphate reductase alpha chain: BTN50_1526; ribonucleoside-diphosphate reductase beta chain: BTN50_1525.
Step 4: dGDP <=> dGTP. Reaction R01857. No gene is listed for this step.
Step 5: New starting compound: CDP => dCDP. dCDP + Thioredoxin disulfide + H2O <=> Thioredoxin + CDP (R02024, EC 1.17.4.1). Catalysed by ribonucleoside-diphosphate reductase alpha chain: BTN50_1526; ribonucleoside-diphosphate reductase beta chain: BTN50_1525.
Step 6: dCDP <=> dCTP. Reaction R02326. No gene is listed for this step.
Step 7: New starting compound: UDP <=> dUDP. dUDP + Thioredoxin disulfide + H2O <=> Thioredoxin + UDP (R02018, EC 1.17.4.1). Catalysed by ribonucleoside-diphosphate reductase alpha chain: BTN50_1526; ribonucleoside-diphosphate reductase beta chain: BTN50_1525.
Step 8: dUDP <=> dUTP. Reaction R02331. No gene is listed for this step.

Pyrimidine deoxyribonucleotide biosynthesis, UDP => dTTP (module M00938, partly present):
Step 1: UDP <=> dUDP. Reaction R02018 (BTN50_1526, BTN50_1525), as in step 7 of module M00053.
Step 2: dUDP <=> dUTP. Reaction R02331. No gene is listed for this step.
Step 3: dUTP => dUMP. dUTP + H2O <=> dUMP + Diphosphate (R02100, EC 3.6.1.23). Catalysed by dUTP diphosphatase: BTN50_0863.
Step 4: dUMP => dTMP. dUMP + 5,10-Methylenetetrahydrofolate <=> Dihydrofolate + dTMP (R02101, EC 2.1.1.45). Catalysed by thymidylate synthase: BTN50_1181.
Step 5: dTMP => dTDP. ATP + dTMP <=> ADP + dTDP (R02094, EC 2.7.4.9). Catalysed by dTMP kinase: BTN50_2072.
Step 6: dTDP <=> dTTP. Reaction R02093. No gene is listed for this step.

Adenine ribonucleotide degradation, AMP => Urate (module M00958, partly present):
Step 1: AMP => IMP. Reaction R00181. No gene is listed for this step.
Step 2: IMP => Inosine. IMP + H2O <=> Inosine + Orthophosphate (R01126, EC 3.1.3.5). Catalysed by 5'/3'-nucleotidase: BTN50_1538.
Step 3: From the substrate of step 1: AMP => Adenosine. AMP + H2O <=> Adenosine + Orthophosphate (R00183, EC 3.1.3.5). Catalysed by 5'/3'-nucleotidase: BTN50_1538.
Step 4: Adenosine => Inosine. Adenosine + H2O <=> Inosine + Ammonia (R01560, EC 3.5.4.4). Catalysed by purine-nucleoside/S-methyl-5'-thioadenosine phosphorylase / adenosine deaminase: BTN50_0160.
Step 5: Inosine <=> Hypoxanthine. Inosine + Orthophosphate <=> Hypoxanthine + alpha-D-Ribose 1-phosphate (R01863, EC 2.4.2.1). Catalysed by purine-nucleoside/S-methyl-5'-thioadenosine phosphorylase / adenosine deaminase: BTN50_0160; purine/pyrimidine-nucleoside phosphorylase: BTN50_1706.
Step 6: Hypoxanthine => Xanthine. Reaction R01768 or R01769. No gene is listed for this step.
Step 7: Xanthine => Urate. Reaction R02103 or R02107. No gene is listed for this step.

Adenine ribonucleotide biosynthesis, IMP => ADP,ATP (module M00049, partly present):
Step 1: IMP => N6-(1,2-Dicarboxyethyl)-AMP. GTP + IMP + L-Aspartate <=> GDP + Orthophosphate + N6-(1,2-Dicarboxyethyl)-AMP (R01135, EC 6.3.4.4). Catalysed by adenylosuccinate synthase: BTN50_0960.
Step 2: N6-(1,2-Dicarboxyethyl)-AMP => AMP. N6-(1,2-Dicarboxyethyl)-AMP <=> Fumarate + AMP (R01083, EC 4.3.2.2). Catalysed by adenylosuccinate lyase: BTN50_0405.
Step 3: AMP <=> ADP. ATP + AMP <=> 2 ADP (R00127, EC 2.7.4.3). Catalysed by adenylate kinase: BTN50_0615.
Step 4: ADP <=> ATP. Reaction R00331. No gene is listed for this step.

Pyrimidine ribonucleotide biosynthesis, UMP => UDP/UTP,CDP/CTP (module M00052, partly present):
Step 1: UMP <=> UDP. ATP + UMP <=> ADP + UDP (R00158, EC 2.7.4.22). Catalysed by uridylate kinase: BTN50_1512.
Step 2: UDP <=> UTP. Reaction R00156. No gene is listed for this step.
Step 3: UTP => CTP. ATP + UTP + Ammonia <=> ADP + Orthophosphate + CTP (R00571, EC 6.3.4.2). Catalysed by CTP synthase: BTN50_0293. Alternatively: ATP + UTP + L-Glutamine + H2O <=> ADP + Orthophosphate + CTP + L-Glutamate (R00573, EC 6.3.4.2). Catalysed by CTP synthase: BTN50_0293.
Step 4: CTP <=> CDP. Reaction R00570. No gene is listed for this step.

Guanine ribonucleotide degradation, GMP => Urate (module M00959, partly present):
Step 1: GMP => Guanosine. GMP + H2O <=> Guanosine + Orthophosphate (R01227, EC 3.1.3.5). Catalysed by 5'/3'-nucleotidase: BTN50_1538.
Step 2: Guanosine <=> Guanine. Guanosine + Orthophosphate <=> Guanine + alpha-D-Ribose 1-phosphate (R02147, EC 2.4.2.1). Catalysed by purine-nucleoside/S-methyl-5'-thioadenosine phosphorylase / adenosine deaminase: BTN50_0160; purine/pyrimidine-nucleoside phosphorylase: BTN50_1706.
Step 3: Guanine => Xanthine. Reaction R01676. No gene is listed for this step.
Step 4: Xanthine => Urate. Reaction R02103 or R02107. No gene is listed for this step.

Further reactions:
* dGTP => Deoxyguanosine. dGTP + H2O <=> Deoxyguanosine + Triphosphate (R01856, EC 3.1.5.1). Catalysed by dGTPase: BTN50_1303.
* dGMP => Deoxyguanosine. dGMP + H2O <=> Deoxyguanosine + Orthophosphate (R01968, EC 3.1.3.5, 3.1.3.89). Catalysed by 5'/3'-nucleotidase: BTN50_1538; 5'-deoxynucleotidase: BTN50_1302.
* dGMP <=> dGDP. ATP + dGMP <=> ADP + dGDP (R02090, EC 2.7.4.8). Catalysed by guanylate kinase: BTN50_0847.
* Uracil => UMP. UMP + Diphosphate <=> Uracil + 5-Phospho-alpha-D-ribose 1-diphosphate (R00966, EC 2.4.2.9). Catalysed by uracil phosphoribosyltransferase: BTN50_0707.
* UMP => Uridine. UMP + H2O <=> Uridine + Orthophosphate (R00963, EC 3.1.3.5). Catalysed by 5'/3'-nucleotidase: BTN50_1538.
* Uridine <=> Uracil. Uridine + Orthophosphate <=> Uracil + alpha-D-Ribose 1-phosphate (R01876, EC 2.4.2.2). Catalysed by purine/pyrimidine-nucleoside phosphorylase: BTN50_1706.
* CMP => Cytidine. CMP + H2O <=> Cytidine + Orthophosphate (R00511, EC 3.1.3.5). Catalysed by 5'/3'-nucleotidase: BTN50_1538.
* CMP <=> CDP. ATP + CMP <=> ADP + CDP (R00512, EC 2.7.4.25). Catalysed by CMP/dCMP kinase: BTN50_1933.
* Cytidine <=> Cytosine. Cytidine + Orthophosphate <=> Cytosine + alpha-D-Ribose 1-phosphate (R02296, EC 2.4.2.2). Catalysed by purine/pyrimidine-nucleoside phosphorylase: BTN50_1706.
* dCMP => dUMP. dCMP + H2O <=> dUMP + Ammonia (R01663, EC 3.5.4.12). Catalysed by dCMP deaminase: BTN50_1722.
* dUMP => dUDP. ATP + dUMP <=> ADP + dUDP (R02098, EC 2.7.4.9). Catalysed by dTMP kinase: BTN50_2072.
* dUMP => Deoxyuridine. dUMP + H2O <=> Deoxyuridine + Orthophosphate (R02102, EC 3.1.3.5, 3.1.3.89). Catalysed by 5'/3'-nucleotidase: BTN50_1538; 5'-deoxynucleotidase: BTN50_1302.
* dCMP => Deoxycytidine. dCMP + H2O <=> Deoxycytidine + Orthophosphate (R01664, EC 3.1.3.5, 3.1.3.89). Catalysed by 5'/3'-nucleotidase: BTN50_1538; 5'-deoxynucleotidase: BTN50_1302.
* dCMP <=> dCDP. ATP + dCMP <=> ADP + dCDP (R01665, EC 2.7.4.25). Catalysed by CMP/dCMP kinase: BTN50_1933.
* dTMP => Thymidine. dTMP + H2O <=> Thymidine + Orthophosphate (R01569, EC 3.1.3.5, 3.1.3.89). Catalysed by 5'/3'-nucleotidase: BTN50_1538; 5'-deoxynucleotidase: BTN50_1302.
* Thymidine <=> Thymine. Thymidine + Orthophosphate <=> Thymine + 2-Deoxy-D-ribose 1-phosphate (R01570, EC 2.4.2.2). Catalysed by purine/pyrimidine-nucleoside phosphorylase: BTN50_1706.
* Adenosine <=> Adenine. Adenosine + Orthophosphate <=> Adenine + alpha-D-Ribose 1-phosphate (R01561, EC 2.4.2.1). Catalysed by purine-nucleoside/S-methyl-5'-thioadenosine phosphorylase / adenosine deaminase: BTN50_0160; purine/pyrimidine-nucleoside phosphorylase: BTN50_1706.
* Xanthosine 5'-phosphate => Xanthosine. Xanthosine 5'-phosphate + H2O <=> Xanthosine + Orthophosphate (R02719, EC 3.1.3.5). Catalysed by 5'/3'-nucleotidase: BTN50_1538.
* Xanthosine <=> Xanthine. Xanthosine + Orthophosphate <=> Xanthine + alpha-D-Ribose 1-phosphate (R02297, EC 2.4.2.1). Catalysed by purine/pyrimidine-nucleoside phosphorylase: BTN50_1706.
* ATP => dATP. ATP + Formate <=> dATP + CO2 + H2O (R11634, EC 1.1.98.6). Catalysed by ribonucleoside-triphosphate reductase (formate): BTN50_1755.
* GTP => dGTP. GTP + Formate <=> dGTP + CO2 + H2O (R11633, EC 1.1.98.6). Catalysed by ribonucleoside-triphosphate reductase (formate): BTN50_1755.
* UTP => dUTP. UTP + Formate <=> dUTP + CO2 + H2O (R11635, EC 1.1.98.6). Catalysed by ribonucleoside-triphosphate reductase (formate): BTN50_1755.
* CTP => dCTP. CTP + Formate <=> dCTP + CO2 + H2O (R11636, EC 1.1.98.6). Catalysed by ribonucleoside-triphosphate reductase (formate): BTN50_1755.
* 2'-Deoxyinosine 5'-phosphate => Deoxyinosine. 2'-Deoxyinosine 5'-phosphate + H2O <=> Deoxyinosine + Orthophosphate (R12958, EC 3.1.3.5, 3.1.3.89). Catalysed by 5'/3'-nucleotidase: BTN50_1538; 5'-deoxynucleotidase: BTN50_1302.
* dAMP <=> dADP. ATP + dAMP <=> ADP + dADP (R01547, EC 2.7.4.3). Catalysed by adenylate kinase: BTN50_0615.
* dAMP => Deoxyadenosine. dAMP + H2O <=> Deoxyadenosine + Orthophosphate (R02088, EC 3.1.3.5, 3.1.3.89). Catalysed by 5'/3'-nucleotidase: BTN50_1538; 5'-deoxynucleotidase: BTN50_1302.
